AGORA2 Clostridium butyricum DSM 10702: Plant polysaccharide degradation
Organism: Clostridium butyricum DSM 10702
9 reactions and 5 genes.

1. Beta-2-1 fructan degradation, extracellular (KESTOASEe), EC 3.2.1.65
   2 H2O + Kestose (2 fru, 1 glc inulin-type fructo-oligosaccharide) -> 2 D-Fructose + D-glucose  (extracellular space)

2. Beta-2-1 fructan degradation, extracellular (KESTOPTASEe), EC 3.2.1.65
   4 H2O + Kestopentaose (4 fru, 1 glc inulin-type fructo-oligosaccharide) -> 4 D-Fructose + D-glucose  (extracellular space)

3. Beta-2-1 fructan degradation, extracellular (KESTOTTRASEe), EC 3.2.1.65
   3 H2O + Kestotetraose (3 fru, 1 glc inulin-type fructo-oligosaccharide) -> 3 D-Fructose + D-glucose  (extracellular space)

4. Pectin degradation, extracellular (PECTIN_DEGe), EC 3.2.1.15
   390 H2O + H+ + pectins -> 390 D-Galacturonate + 195 methanol  (extracellular space)

5. a-galactosidase (stachyose) (STYSGH), EC 3.2.1.22
   H2O + Stachyose <-> D-Galactose + Raffinose  (cytosol)
   Genes: g.31994.CDS.2992 or g.31994.CDS.1009

6. Raffinose galactohydrolase (RAFGH), EC 3.2.1.22
   H2O + Raffinose -> D-Galactose + Sucrose  (cytosol)
   Genes: g.31994.CDS.2992 or g.31994.CDS.1009

7. sucrose hydrolyzing enzyme (SUCR), EC 3.2.1.26
   H2O + Sucrose -> D-Fructose + D-glucose  (cytosol)
   Genes: g.31994.CDS.2521

8. raffinose hydrolyzing enzyme (RAFH), EC 3.2.1.26
   H2O + Raffinose -> D-Fructose + Melibiose  (cytosol)
   Genes: g.31994.CDS.2405 or g.31994.CDS.3262

9. a-galactosidase (melibiose) (GALS3), EC 3.2.1.22
   H2O + Melibiose -> D-Galactose + D-glucose  (cytosol)
   Genes: g.31994.CDS.2992 or g.31994.CDS.1009

Genes: g.31994.CDS.2992, g.31994.CDS.1009, g.31994.CDS.2405, g.31994.CDS.3262, g.31994.CDS.2521